# Taurine and hypotaurine metabolism - Marinomonas sp. THO17
KEGG pathway math00430
Organism: Marinomonas sp. THO17 (Prokaryotes > Bacteria > other Gammaproteobacteria > Marinomonas)
Projected from a reference pathway through KEGG orthologs, so not all of it need apply to this organism.
Only part of this genome's gene assignments is listed here.
Class: Metabolism > Metabolism of other amino acids

Phosphate acetyltransferase-acetate kinase pathway, acetyl-CoA => acetate (module M00579, complete in this genome)
(1) Acetyl-CoA <=> Acetyl phosphate. Acetyl-CoA + Orthophosphate <=> CoA + Acetyl phosphate (R00230, EC 2.3.1.8). Catalysed by phosphate acetyltransferase: pta (THO17_02590).
(2) Acetyl phosphate <=> Acetate. ATP + Acetate <=> ADP + Acetyl phosphate (R00315, EC 2.7.2.1). Catalysed by acetate kinase: ackA (THO17_02600).

Further reactions
  L-Glutamate => 2-Oxoglutarate. L-Glutamate + NAD+ + H2O <=> 2-Oxoglutarate + Ammonia + NADH + H+ (R00243, EC 1.4.1.2). Catalysed by glutamate dehydrogenase: THO17_30930.

Modules complete in this genome
  Phosphate acetyltransferase-acetate kinase pathway, acetyl-CoA => acetate (M00579)
